Lactobacillus rhamnosus strain ASCC 3029 (Tjmoutinho/Lactobacillus): Naphthalene degradation
Organism: Lacticaseibacillus rhamnosus
7 reactions and 3 genes.
The model file names no subsystems; reactions are grouped by the subsystem or pathway that their identifiers have in BiGG, VMH, KEGG or MetaCyc, so a group may be only a fragment of its pathway.

reaction | equation | compartment | EC | gene rule | PMID
rxn04723 | H2O + NAD + 3-Methylsalicylaldehyde ⇌ NADH + 2 H+ + 3-Methylsalicylate | cytosol | 1.2.1.- | 47715_._210_._peg_._2237 | -
(2-naphthyl)methanol:NAD+ oxidoreductase | NAD + (2-Naphthyl)methanol ⇌ NADH + H+ + 2-Naphthaldehyde | cytosol | 1.1.1.1 | 47715_._210_._peg_._1888 or 47715_._210_._peg_._570 | -
rxn04737 | H2O + NAD + 2-Naphthaldehyde ⇌ NADH + 2 H+ + 2-Naphthoic acid | cytosol | 1.2.1.- | 47715_._210_._peg_._2237 | -
salicylaldehyde:NAD+ oxidoreductase | H2O + NAD + Salicylaldehyde ⇌ NADH + 2 H+ + SALC | cytosol | 1.2.1.-, 1.2.1.65 | 47715_._210_._peg_._2237 | -
1-hydroxymethylnaphthalene:NAD+ oxidoreductase | NAD + 1-Naphthalenemethanol ⇌ NADH + H+ + 1-Naphthaldehyde | cytosol | 1.1.1.1 | 47715_._210_._peg_._1888 or 47715_._210_._peg_._570 | -
rxn04727 | H2O + NAD + 1-Naphthaldehyde ⇌ NADH + 2 H+ + 1-Naphthoic acid | cytosol | 1.2.1.- | 47715_._210_._peg_._2237 | -
rxn04744 | H2O + NAD + 4-Hydroxymethylsalicylaldehyde ⇌ NADH + 2 H+ + 4-Hydroxymethylsalicylate | cytosol | 1.2.1.- | 47715_._210_._peg_._2237 | -